One subsystem of SRR9222001.asm1 (Gibbons-Lab/2021_microbiome_course_data), a genome-scale metabolic model of an organism or community that the file does not name: 27 reactions and 17 genes.
The model file names no subsystems; reactions are grouped by the subsystem or pathway that their identifiers have in BiGG, VMH, KEGG or MetaCyc, so a group may be only a fragment of its pathway.

1. Acireductone dioxygenase, EC 1.13.11.54
   1,2-Dihydroxy-5-(methylthio)pent-1-en-3-one + O2 → 4-Methylthio-2-oxobutanoate + Formate + H+  (cytosol)
   Rhea 24504, 24505; KEGG R07364; MetaNetX MNXR95227

2. Methionine transaminase, EC 2.6.1.5, 2.6.1.57
   4-Methylthio-2-oxobutanoate + L-Glutamate ⇌ 2-Oxoglutarate + H+ + L-Methionine  (cytosol)
   Genes: k141_277_111
   Rhea 25796, 25797; KEGG R07396; MetaNetX MNXR95923

3. Methionine adenosyltransferase, EC 2.5.1.6
   ATP + H2O + L-Methionine → S-Adenosyl-L-methionine + Phosphate + Diphosphate  (cytosol)
   Genes: k141_306_39 or (k141_154_60 and k141_306_39)
   Rhea 21080, 21081; KEGG R00177; MetaNetX MNXR101407

4. Cytosine 5 methyltransferase, EC 2.1.1.37
   S-Adenosyl-L-methionine + Cytosine ⇌ 5-Methylcytosine + S-Adenosyl-L-homocysteine + H+  (cytosol)
   MetaNetX MNXR97062

5. S-adenosylhomocysteine nucleosidase, EC 3.2.2.9
   S-Adenosyl-L-homocysteine + H2O → Adenine + S-Ribosyl-L-homocysteine  (cytosol)
   Genes: k141_277_233
   Rhea 17805, 17806; KEGG R00194; MetaNetX MNXR95625

6. Adenosylhomocysteinase, EC 3.3.1.1
   S-Adenosyl-L-homocysteine + H2O ⇌ Adenosine + L-Homocysteine  (cytosol)
   Genes: k141_234_37
   Rhea 21708, 21709; KEGG R00192; MetaNetX MNXR95492

7. Cystathionine beta synthase, EC 4.2.1.22
   L-Homocysteine + L-Serine → L-Cystathionine + H2O  (cytosol)
   Genes: k141_291_377
   Rhea 10112, 10113; KEGG R01290; MetaNetX MNXR97019

8. Cystathionine g lyase, EC 4.4.1.1
   L-Cystathionine + H2O → 2-Oxobutanoate + L-Cysteine + Ammonium  (cytosol)
   Genes: k141_154_29 or k141_82_119
   Rhea 14005, 14006; KEGG R01001; MetaNetX MNXR97012

9. Metb1 (rev), EC 2.5.1.48
   O Acetyl L homoserine + L-Cysteine ⇌ Acetate + L-Cystathionine + H+  (cytosol)
   Genes: k141_154_29
   Rhea 30931, 30932; KEGG R03217; MetaNetX MNXR95637

10. HCYSS2
   Acetate + H+ + L-Homocysteine + Sulfite + Oxidized thioredoxin → O Acetyl L homoserine + Reduced thioredoxin + Thiosulfate  (cytosol)
   Genes: k141_154_29

11. O acetylhomoserine  thiol  lyase, EC 2.5.1.49
   O Acetyl L homoserine + Methanethiol → Acetate + H+ + L-Methionine  (cytosol)
   Genes: k141_154_29 or (k141_291_377 and k141_82_119)
   Rhea 10048, 10049; KEGG R00651; MetaNetX MNXR95634

12. Methionine g lyase, EC 4.4.1.11
   H2O + L-Methionine → 2-Oxobutanoate + Methanethiol + Ammonium  (cytosol)
   Genes: k141_154_29 or k141_82_119
   Rhea 23800, 23801; KEGG R00654; MetaNetX MNXR101474

13. Methionine oxidation (spontaneous)
   Hydrogen peroxide + L-Methionine → H2O + L-Methionine Sulfoxide  (cytosol)
   Genes: none (spontaneous)
   MetaNetX MNXR101479

14. L-methionine-S-oxide reductase, EC 1.8.4.13, 1.8.4.14
   L-Methionine Sulfoxide + Reduced thioredoxin → H2O + L-Methionine + Oxidized thioredoxin  (cytosol)
   Genes: k141_238_28 or k141_277_119 or (k141_238_28 and k141_277_119) or (k141_277_119 and k141_291_162)
   KEGG R02025; MetaNetX MNXR101484

15. Methionine oxidation 2 (spontaneous)
   Hydrogen peroxide + L-Methionine → H2O + L-methionine-R-sulfoxide  (cytosol)
   Genes: none (spontaneous)
   MetaNetX MNXR138590

16. L-methionine-R-sulfoxide reductase, EC 1.8.4.14
   L-methionine-R-sulfoxide + Reduced thioredoxin → H2O + L-Methionine + Oxidized thioredoxin  (cytosol)
   Genes: k141_238_28 or k141_277_119 or (k141_238_28 and k141_277_119) or (k141_277_119 and k141_291_162)
   KEGG R07608; MetaNetX MNXR138594

17. MS_1
   L-Homocysteine + 5 Methyltetrahydropteroyltri L glutamate C25H36N8O12 ⇌ Tetrahydropteroyltri L glutamate C24H34N8O12 + L-Methionine  (cytosol)
   Genes: k141_387_75

18. O acetylhomoserine  thiol  lyase, EC 2.5.1.49
   O Acetyl L homoserine + Hydrogen sulfide → Acetate + H+ + L-Homocysteine  (cytosol)
   Genes: k141_154_29 or k141_82_119
   Rhea 27822, 27823; KEGG R01287; MetaNetX MNXR95631

19. Homocysteine S-methyltransferase, EC 2.1.1.10
   S-Adenosyl-L-methionine + L-Homocysteine → S-Adenosyl-L-homocysteine + H+ + L-Methionine  (cytosol)
   Genes: k141_154_77 or k141_222_135
   Rhea 21820, 21821; KEGG R00650; MetaNetX MNXR100577

20. Methionine synthase, EC 2.1.1.13
   5-Methyltetrahydrofolate + L-Homocysteine → H+ + L-Methionine + 5,6,7,8-Tetrahydrofolate  (cytosol)
   Genes: k141_222_135
   Rhea 11172, 11173; KEGG R00946; MetaNetX MNXR101481

21. O succinylhomoserine lyase  H2S, EC 2.5.1.-, 2.5.1.48
   Hydrogen sulfide + O-Succinyl-L-homoserine ⇌ L-Homocysteine + Succinate + H+  (cytosol)
   Genes: k141_154_29 or k141_82_119
   Rhea 27826, 27827; KEGG R01288; MetaNetX MNXR104382

22. O-succinylhomoserine lyase (H2S), EC 2.5.1.-, 2.5.1.48
   Hydrogen sulfide + O-Succinyl-L-homoserine ⇌ H+ + L-Homocysteine + Succinate  (cytosol)
   Genes: k141_154_29 or k141_82_119
   Rhea 27826, 27827; KEGG R01288; MetaNetX MNXR104382

23. Cystathionine b-lyase, EC 4.4.1.8
   L-Cystathionine + H2O → L-Homocysteine + Ammonium + Pyruvate  (cytosol)
   Genes: k141_154_29 or k141_191_10 or k141_291_365
   Rhea 13965, 13966; KEGG R01286; MetaNetX MNXR96469

24. O-succinylhomoserine lyase (L-cysteine), EC 2.5.1.48
   L-Cysteine + O-Succinyl-L-homoserine → L-Cystathionine + H+ + Succinate  (cytosol)
   Genes: k141_154_29 or k141_82_119
   Rhea 20397, 20398; KEGG R03260; MetaNetX MNXR104380

25. Homoserine O trans acetylase, EC 2.3.1.31
   Acetyl-CoA + L-Homoserine → O Acetyl L homoserine + CoA  (cytosol)
   Genes: k141_154_29 or k141_195_70
   Rhea 13701, 13702; KEGG R01776; MetaNetX MNXR100736

26. Homoserine O-succinyltransferase, EC 2.3.1.46
   L-Homoserine + Succinyl-CoA → CoA + O-Succinyl-L-homoserine  (cytosol)
   Genes: k141_195_70
   Rhea 22008, 22009; KEGG R01777; MetaNetX MNXR100741

27. O succinylhomoserine lyase  elimination   reversible, EC 2.5.1.48, 4.2.99.9
   H2O + O-Succinyl-L-homoserine → 2-Oxobutanoate + H+ + Ammonium + Succinate  (cytosol)
   Genes: k141_154_29 or k141_82_119
   KEGG R00999; MetaNetX MNXR104384

Genes: k141_277_233, k141_234_37, k141_154_29, k141_291_377, k141_82_119, k141_277_111, k141_191_10, k141_291_365, k141_154_77, k141_222_135, k141_195_70, k141_306_39, k141_154_60, k141_238_28, k141_277_119, k141_291_162, k141_387_75

Subsystem: Methionine Metabolism